One subsystem of Clostridium_acetobutylicum_ATCC_824_SEED_model (yw595/SEED), a genome-scale metabolic model of Clostridium acetobutylicum ATCC 824: 23 reactions and 15 genes.

- NADP + Precorrin 6B ⇌ NADPH + H+ + Precorrin 6A in the cytosol. precorrin-6Y:NADP+ oxidoreductase (EC 1.3.1.54), encoded by peg.1538.
- ATP + 1-Aminopropan-2-ol + Adenosylcobyric acid ⇌ ADP + Phosphate + H+ + Adenosyl cobinamide in the cytosol. adenosylcobyric acid:(R)-1-aminopropan-2-ol ligase (ADP-forming) (EC 6.3.1.10), encoded by peg.749.
- ATP + Adenosyl cobinamide ⇌ ADP + H+ + Adenosyl cobinamide phosphate in the cytosol. Adenosyl cobinamide kinase (EC 2.7.1.156), encoded by peg.1540.
- ATP + (R)-1-Aminopropan-2-yl phosphate + Adenosylcobyric acid ⇌ ADP + Phosphate + 2 H+ + Adenosyl cobinamide phosphate in the cytosol. adenosylcobyric acid:(R)-1-aminopropan-2-yl phosphate ligase (EC 6.3.1.10), encoded by peg.749.
- GTP + Adenosyl cobinamide ⇌ GDP + H+ + Adenosyl cobinamide phosphate in the cytosol. rxn04413 (EC 2.7.1.156), encoded by peg.1540.
- 2 S-Adenosyl-L-methionine + Precorrin 6B ⇌ CO2 + 2 S-Adenosyl-homocysteine + 2 H+ + Precorrin 8 in the cytosol. S-Adenosyl-L-methionine:1-precorrin-6Y C5,15-methyltransferase (EC 2.1.1.132), encoded by (peg.1535) or (peg.751).
- S-Adenosyl-L-methionine + Cobalt-precorrin 5B ⇌ S-Adenosyl-homocysteine + H+ + Cobalt-precorrin 6 in the cytosol. rxn07587 (EC 2.1.1.195), encoded by peg.1534.
- S-Adenosyl-L-methionine + Precorrin 4 ⇌ S-Adenosyl-homocysteine + H+ + Precorrin 5 in the cytosol. S-adenosyl-L-methionine:precorrin-4 C11 methyltransferase (EC 2.1.1.133), encoded by peg.1537.
- S-Adenosyl-L-methionine + Cobalt-precorrin 6B ⇌ S-Adenosyl-homocysteine + H+ + Cobalt-precorrin 7 in the cytosol. rxn07588 (EC 2.1.1.-, 2.1.1.132), encoded by peg.751.
- S-Adenosyl-L-methionine + Cobalt-precorrin 4 ⇌ S-Adenosyl-homocysteine + Cobalt-precorrin 5 in the cytosol. cobalt-precorrin-4 methyltransferase (EC 2.1.1.133), encoded by peg.1537.
- S-Adenosyl-L-methionine + H+ + Precorrin 2 ⇌ S-Adenosyl-homocysteine + Precorrin 3A in the cytosol. S-Adenosyl-L-methionine:precorrin-4 C20-methyltransferase (EC 2.1.1.130), encoded by peg.1536.
- S-Adenosyl-L-methionine + Cobalt-precorrin 7 ⇌ CO2 + S-Adenosyl-homocysteine + Cobalt-precorrin 8 in the cytosol. rxn07589 (EC 2.1.1.196), encoded by peg.1535.
- S-Adenosyl-L-methionine + Cobalt-precorrin 3 ⇌ S-Adenosyl-homocysteine + H+ + Cobalt-precorrin 4 in the cytosol. precorrin-3B C17-methyltransferase (EC 2.1.1.131), encoded by peg.1539.
- S-Adenosyl-L-methionine + Cobalt-precorrin 2 ⇌ S-Adenosyl-homocysteine + H+ + Cobalt-precorrin 3 in the cytosol. S-adenosyl-L-methionine:cobalt-factor-II C20-methyltransferase (EC 2.1.1.151), encoded by peg.1536.
- S-Adenosyl-L-methionine + Precorrin 3B ⇌ S-Adenosyl-homocysteine + 2 H+ + Precorrin 4 in the cytosol. S-Adenosyl-L-methionine:precorrin-3B C17-methyltransferase (EC 2.1.1.131), encoded by peg.1539.
- Cobalt-precorrin 8 ⇌ Cobyrinate in the cytosol. precorrin-8X methylmutase (EC 5.4.1.2), encoded by peg.1533.
- 2 H2O + 2 ATP + 2 L-Glutamine + Cobyrinate ⇌ 2 ADP + 2 Phosphate + 2 L-Glutamate + 2 H+ + Cob(II)yrinate diamide in the cytosol. rxn06979 (EC 6.3.1.-), encoded by peg.1532.
- H2O + 2 ATP + 2 L-Glutamine + Hydrogenobyrinate ⇌ 2 ADP + PPi + 2 L-Glutamate + Hydrogenobyrinate diamide in the cytosol. Hydrogenobyrinate  <=> Hydrogenobyrinate a,c diamide, encoded by peg.1532.
- H2O + Cobalt-precorrin 5 ⇌ H+ + Acetaldehyde + Cobalt-precorrin 5B in the cytosol. rxn07586 (EC 3.7.1.12), encoded by peg.1527.
- NADPH + H+ + Cobalt-precorrin 6 ⇌ NADP + Cobalt-precorrin 6B in the cytosol. precorrin-6A reductase (EC 1.3.1.54), encoded by peg.1538.
- H+ + Precorrin 8 ⇌ Hydrogenobyrinate in the cytosol. Precorrin 8X 11,12-methylmutase (EC 5.4.1.2), encoded by peg.1533.
- L-Threonine → L-Threonine phosphate in the cytosol. rxn04386 (EC 2.7.1.-, 2.7.1.177), encoded by peg.1528.
- 2 H+ + Co2+ + Sirohydrochlorin ⇌ Cobalt-precorrin 2 in the cytosol. sirohydrochlorin cobalt-lyase (EC 4.99.1.3), encoded by (peg.1530) or (peg.750).

Genes: peg.1534, peg.1538, peg.1540, peg.1527, peg.749, peg.1532, peg.1535, peg.751, peg.1537, peg.1528, peg.1536, peg.1539, peg.1533, peg.1530, peg.750

Subsystem: Coenzyme B12 biosynthesis